One subsystem of blankName (saracardoso/Metabolic_Models), a genome-scale metabolic model of Homo sapiens: 4034 reactions and 586 genes (part 16 of 21).

3010. Transport of IleAsp, Extracellular
   H+ [extracellular] + Isolecyl-Aspartate [extracellular] => H+ [cytosol] + Isolecyl-Aspartate [cytosol]
   Genes: SLC15A1 or SLC15A2 Closed in the default model.

3011. Transport of IleGlnGlu, Extracellular
   H+ [extracellular] + Isolecyl-Glutaminyl-Glutamate [extracellular] => H+ [cytosol] + Isolecyl-Glutaminyl-Glutamate [cytosol]
   Genes: SLC15A1 or SLC15A2 Closed in the default model.

3012. Transport of IleGlyArg, Extracellular
   H+ [extracellular] + Isolecyl-Glycyl-Arginine [extracellular] => H+ [cytosol] + Isolecyl-Glycyl-Arginine [cytosol]
   Genes: SLC15A1 or SLC15A2 Closed in the default model.

3013. Transport of IleProLys, Extracellular
   H+ [extracellular] + Isolecyl-Prolyl-Lysine [extracellular] => H+ [cytosol] + Isolecyl-Prolyl-Lysine [cytosol]
   Genes: SLC15A1 or SLC15A2 Closed in the default model.

3014. Transport of IleSerArg, Extracellular
   H+ [extracellular] + Isolecyl-Seryl-Arginine [extracellular] => H+ [cytosol] + Isolecyl-Seryl-Arginine [cytosol]
   Genes: SLC15A1 or SLC15A2 Closed in the default model.

3015. Transport of IleTrptyr, Extracellular
   H+ [extracellular] + Isolecyl-Tryptophanyl-Tyrosine [extracellular] => H+ [cytosol] + Isolecyl-Tryptophanyl-Tyrosine [cytosol]
   Genes: SLC15A1 or SLC15A2 Closed in the default model.

3016. Transport of LeuAlaArg, Extracellular
   H+ [extracellular] + Leucyl-Alanyl-Arginine [extracellular] => H+ [cytosol] + Leucyl-Alanyl-Arginine [cytosol]
   Genes: SLC15A1 or SLC15A2 Closed in the default model.

3017. Transport of LeuAsnAsp, Extracellular
   H+ [extracellular] + Leucyl-Asparaginyl-Aspartate [extracellular] => H+ [cytosol] + Leucyl-Asparaginyl-Aspartate [cytosol]
   Genes: SLC15A1 or SLC15A2 Closed in the default model.

3018. Transport of LeuAspLys, Extracellular
   H+ [extracellular] + Leucyl-Aspartyl-Lysine [extracellular] => H+ [cytosol] + Leucyl-Aspartyl-Lysine [cytosol]
   Genes: SLC15A1 or SLC15A2 Closed in the default model.

3019. Transport of LeuLeuTrp, Extracellular
   H+ [extracellular] + Leucyl-Leucyl-Tryptophan [extracellular] => H+ [cytosol] + Leucyl-Leucyl-Tryptophan [cytosol]
   Genes: SLC15A1 or SLC15A2 Closed in the default model.

3020. Transport of LeuPro, Extracellular
   H+ [extracellular] + Leucyl-Proline [extracellular] => H+ [cytosol] + Leucyl-Proline [cytosol]
   Genes: SLC15A1 or SLC15A2 Closed in the default model.

3021. Transport of LeuProArg, Extracellular
   H+ [extracellular] + Leucyl-Prolyl-Arginine [extracellular] => H+ [cytosol] + Leucyl-Prolyl-Arginine [cytosol]
   Genes: SLC15A1 or SLC15A2 Closed in the default model.

3022. Transport of LeuSerTrp, Extracellular
   H+ [extracellular] + Leucyl-Seryl-Tryptophan [extracellular] => H+ [cytosol] + Leucyl-Seryl-Tryptophan [cytosol]
   Genes: SLC15A1 or SLC15A2 Closed in the default model.

3023. Transport of LeuTrp, Extracellular
   H+ [extracellular] + Leucyl-Tryptophan [extracellular] => H+ [cytosol] + Leucyl-Tryptophan [cytosol]
   Genes: SLC15A1 or SLC15A2 Closed in the default model.

3024. Transport of LeuTrpArg, Extracellular
   H+ [extracellular] + Leucyl-Tryptophanyl-Arginine [extracellular] => H+ [cytosol] + Leucyl-Tryptophanyl-Arginine [cytosol]
   Genes: SLC15A1 or SLC15A2 Closed in the default model.

3025. Transport of Leutyrtyr, Extracellular
   H+ [extracellular] + Leucyl-Tyrosyl-Tyrosine [extracellular] => H+ [cytosol] + Leucyl-Tyrosyl-Tyrosine [cytosol]
   Genes: SLC15A1 or SLC15A2 Closed in the default model.

3026. Transport of LeuVal, Extracellular
   H+ [extracellular] + Leucyl-Valine [extracellular] => H+ [cytosol] + Leucyl-Valine [cytosol]
   Genes: SLC15A1 or SLC15A2 Closed in the default model.

3027. Transport of LysArgLeu, Extracellular
   H+ [extracellular] + Lysyl-Arginyl-Leucine [extracellular] <=> H+ [cytosol] + Lysyl-Arginyl-Leucine [cytosol]
   Genes: SLC15A1 or SLC15A2

3028. Transport of LysCysHis, Extracellular
   H+ [extracellular] + Lysyl-Cysteinyl-Histidine [extracellular] => H+ [cytosol] + Lysyl-Cysteinyl-Histidine [cytosol]
   Genes: SLC15A1 or SLC15A2 Closed in the default model.

3029. Transport of LysGlnPhe, Extracellular
   H+ [extracellular] + Lysyl-Glutaminyl-Phenylalanine [extracellular] => H+ [cytosol] + Lysyl-Glutaminyl-Phenylalanine [cytosol]
   Genes: SLC15A1 or SLC15A2 Closed in the default model.

3030. Transport of LysGluGlu, Extracellular
   H+ [extracellular] + Lysyl-Glutamyl-Glutamate [extracellular] <=> H+ [cytosol] + Lysyl-Glutamyl-Glutamate [cytosol]
   Genes: SLC15A1 or SLC15A2

3031. Transport of LysLysLys, Extracellular
   H+ [extracellular] + Lysyl-Lysyl-Lysine [extracellular] => H+ [cytosol] + Lysyl-Lysyl-Lysine [cytosol]
   Genes: SLC15A1 or SLC15A2 Closed in the default model.

3032. Transport of LysPheIle, Extracellular
   H+ [extracellular] + Lysyl-Phenylalanyl-Isoleucine [extracellular] => H+ [cytosol] + Lysyl-Phenylalanyl-Isoleucine [cytosol]
   Genes: SLC15A1 or SLC15A2 Closed in the default model.

3033. Transport of LysTrpArg, Extracellular
   H+ [extracellular] + Lysyl-Tryptophanyl-Arginine [extracellular] => H+ [cytosol] + Lysyl-Tryptophanyl-Arginine [cytosol]
   Genes: SLC15A1 or SLC15A2 Closed in the default model.

3034. Transport of LystyrIle, Extracellular
   H+ [extracellular] + Lysyl-Tyrosyl-Isoleucine [extracellular] => H+ [cytosol] + Lysyl-Tyrosyl-Isoleucine [cytosol]
   Genes: SLC15A1 or SLC15A2 Closed in the default model.

3035. Transport of LysValPhe, Extracellular
   H+ [extracellular] + Lysyl-Valyl-Phenylalanine [extracellular] => H+ [cytosol] + Lysyl-Valyl-Phenylalanine [cytosol]
   Genes: SLC15A1 or SLC15A2 Closed in the default model.

3036. Transport of LysValTrp, Extracellular
   H+ [extracellular] + Lysyl-Valyl-Tryptophan [extracellular] => H+ [cytosol] + Lysyl-Valyl-Tryptophan [cytosol]
   Genes: SLC15A1 or SLC15A2 Closed in the default model.

3037. Transport of MetArgLeu, Extracellular
   H+ [extracellular] + Methionyl-Arginyl-Leucine [extracellular] => H+ [cytosol] + Methionyl-Arginyl-Leucine [cytosol]
   Genes: SLC15A1 or SLC15A2 Closed in the default model.

3038. Transport of MetAsntyr, Extracellular
   H+ [extracellular] + Methionyl-Asparaginyl-Tyrosine [extracellular] => H+ [cytosol] + Methionyl-Asparaginyl-Tyrosine [cytosol]
   Genes: SLC15A1 or SLC15A2 Closed in the default model.

3039. Transport of MetGlntyr, Extracellular
   H+ [extracellular] + Methionyl-Glutaminyl-Tyrosine [extracellular] => H+ [cytosol] + Methionyl-Glutaminyl-Tyrosine [cytosol]
   Genes: SLC15A1 or SLC15A2 Closed in the default model.

3040. Transport of MetGlyArg, Extracellular
   H+ [extracellular] + Methionyl-Glycyl-Arginine [extracellular] => H+ [cytosol] + Methionyl-Glycyl-Arginine [cytosol]
   Genes: SLC15A1 or SLC15A2 Closed in the default model.

3041. Transport of MetHisLys, Extracellular
   H+ [extracellular] + Methionyl-Histidyl-Lysine [extracellular] => H+ [cytosol] + Methionyl-Histidyl-Lysine [cytosol]
   Genes: SLC15A1 or SLC15A2 Closed in the default model.

3042. Transport of MetMetIle, Extracellular
   H+ [extracellular] + Methionyl-Methionyl-Isoleucine [extracellular] => H+ [cytosol] + Methionyl-Methionyl-Isoleucine [cytosol]
   Genes: SLC15A1 or SLC15A2 Closed in the default model.

3043. Transport of MetPheArg, Extracellular
   H+ [extracellular] + Methionyl-Phenylalanyl-Arginine [extracellular] => H+ [cytosol] + Methionyl-Phenylalanyl-Arginine [cytosol]
   Genes: SLC15A1 or SLC15A2 Closed in the default model.

3044. Transport of MetTrpPhe, Extracellular
   H+ [extracellular] + Methionyl-Tryptophanyl-Phenylalanine [extracellular] => H+ [cytosol] + Methionyl-Tryptophanyl-Phenylalanine [cytosol]
   Genes: SLC15A1 or SLC15A2 Closed in the default model.

3045. Transport of PheAsnMet, Extracellular
   H+ [extracellular] + Phenylalanyl-Asparaginyl-Methionine [extracellular] => H+ [cytosol] + Phenylalanyl-Asparaginyl-Methionine [cytosol]
   Genes: SLC15A1 or SLC15A2 Closed in the default model.

3046. Transport of PheAsp, Extracellular
   H+ [extracellular] + Phenylalanyl-Aspartate [extracellular] => H+ [cytosol] + Phenylalanyl-Aspartate [cytosol]
   Genes: SLC15A1 or SLC15A2 Closed in the default model.

3047. Transport of PheGlnPhe, Extracellular
   H+ [extracellular] + Phenylalanyl-Glutaminyl-Phenylalanine [extracellular] => H+ [cytosol] + Phenylalanyl-Glutaminyl-Phenylalanine [cytosol]
   Genes: SLC15A1 or SLC15A2 Closed in the default model.

3048. Transport of PheLeu, Extracellular
   H+ [extracellular] + Phenylalanyl-Leucine [extracellular] => H+ [cytosol] + Phenylalanyl-Leucine [cytosol]
   Genes: SLC15A1 or SLC15A2 Closed in the default model.

3049. Transport of PheLeuAsp, Extracellular
   H+ [extracellular] + Phenylalanyl-Leucyl-Aspartate [extracellular] => H+ [cytosol] + Phenylalanyl-Leucyl-Aspartate [cytosol]
   Genes: SLC15A1 or SLC15A2 Closed in the default model.

3050. Transport of PheLeuHis, Extracellular
   H+ [extracellular] + Phenylalanyl-Leucyl-Histidine [extracellular] => H+ [cytosol] + Phenylalanyl-Leucyl-Histidine [cytosol]
   Genes: SLC15A1 or SLC15A2 Closed in the default model.

3051. Transport of PheLysAla, Extracellular
   H+ [extracellular] + Phenylalanyl-Lysyl-Alanine [extracellular] => H+ [cytosol] + Phenylalanyl-Lysyl-Alanine [cytosol]
   Genes: SLC15A1 or SLC15A2 Closed in the default model.

3052. Transport of PheLysPro, Extracellular
   H+ [extracellular] + Phenylalanyl-Lysyl-Proline [extracellular] => H+ [cytosol] + Phenylalanyl-Lysyl-Proline [cytosol]
   Genes: SLC15A1 or SLC15A2 Closed in the default model.

3053. Transport of PhePhe, Extracellular
   H+ [extracellular] + Phenylalanyl-Phenylalanine [extracellular] => H+ [cytosol] + Phenylalanyl-Phenylalanine [cytosol]
   Genes: SLC15A1 or SLC15A2 Closed in the default model.

3054. Transport of PhePheAsn, Extracellular
   H+ [extracellular] + Phenylalanyl-Phenylalaninyl-Asparagine [extracellular] => H+ [cytosol] + Phenylalanyl-Phenylalaninyl-Asparagine [cytosol]
   Genes: SLC15A1 or SLC15A2 Closed in the default model.

3055. Transport of PhePheThr, Extracellular
   H+ [extracellular] + Phenylalanyl-Phenylalaninyl-Threonine [extracellular] => H+ [cytosol] + Phenylalanyl-Phenylalaninyl-Threonine [cytosol]
   Genes: SLC15A1 or SLC15A2 Closed in the default model.

3056. Transport of PheProArg, Extracellular
   H+ [extracellular] + Phenylalanyl-Prolyl-Arginine [extracellular] => H+ [cytosol] + Phenylalanyl-Prolyl-Arginine [cytosol]
   Genes: SLC15A1 or SLC15A2 Closed in the default model.

3057. Transport of PheSerTrp, Extracellular
   H+ [extracellular] + Phenylalanyl-Seryl-Tryptophan [extracellular] => H+ [cytosol] + Phenylalanyl-Seryl-Tryptophan [cytosol]
   Genes: SLC15A1 or SLC15A2 Closed in the default model.

3058. Transport of PheThrLys, Extracellular
   H+ [extracellular] + Phenylalanyl-Threonyl-Lysine [extracellular] => H+ [cytosol] + Phenylalanyl-Threonyl-Lysine [cytosol]
   Genes: SLC15A1 or SLC15A2 Closed in the default model.

3059. Transport of PheTrpLeu, Extracellular
   H+ [extracellular] + Phenylalanyl-Tryptophanyl-Leucine [extracellular] => H+ [cytosol] + Phenylalanyl-Tryptophanyl-Leucine [cytosol]
   Genes: SLC15A1 or SLC15A2 Closed in the default model.

3060. Transport of Phetyr, Extracellular
   H+ [extracellular] + Phenylalanyl-Tyrosine [extracellular] => H+ [cytosol] + Phenylalanyl-Tyrosine [cytosol]
   Genes: SLC15A1 or SLC15A2 Closed in the default model.

3061. Transport of PhetyrGln, Extracellular
   H+ [extracellular] + Phenylalanyl-Tyrosinyl-Glutamine [extracellular] => H+ [cytosol] + Phenylalanyl-Tyrosinyl-Glutamine [cytosol]
   Genes: SLC15A1 or SLC15A2 Closed in the default model.

3062. Transport of PhetyrLys, Extracellular
   H+ [extracellular] + Phenylalanyl-Tyrosinyl-Lysine [extracellular] => H+ [cytosol] + Phenylalanyl-Tyrosinyl-Lysine [cytosol]
   Genes: SLC15A1 or SLC15A2 Closed in the default model.

3063. Transport of ProArgAsp, Extracellular
   H+ [extracellular] + Prolyl-Arginyl-Aspartate [extracellular] => H+ [cytosol] + Prolyl-Arginyl-Aspartate [cytosol]
   Genes: SLC15A1 or SLC15A2 Closed in the default model.

3064. Transport of ProArgCys, Extracellular
   H+ [extracellular] + Prolyl-Arginyl-Cysteine [extracellular] => H+ [cytosol] + Prolyl-Arginyl-Cysteine [cytosol]
   Genes: SLC15A1 or SLC15A2 Closed in the default model.

3065. Transport of ProAsnCys, Extracellular
   H+ [extracellular] + Prolyl-Asparaginyl-Cysteine [extracellular] => H+ [cytosol] + Prolyl-Asparaginyl-Cysteine [cytosol]
   Genes: SLC15A1 or SLC15A2 Closed in the default model.

3066. Transport of ProCys, Extracellular
   H+ [extracellular] + Prolyl-Cysteine [extracellular] => H+ [cytosol] + Prolyl-Cysteine [cytosol]
   Genes: SLC15A1 or SLC15A2 Closed in the default model.

3067. Transport of ProGlnPro, Extracellular
   H+ [extracellular] + Prolyl-Glutaminyl-Proline [extracellular] => H+ [cytosol] + Prolyl-Glutaminyl-Proline [cytosol]
   Genes: SLC15A1 or SLC15A2 Closed in the default model.

3068. Transport of ProGluLys, Extracellular
   H+ [extracellular] + Prolyl-Glutamatsyl-Lysine [extracellular] => H+ [cytosol] + Prolyl-Glutamatsyl-Lysine [cytosol]
   Genes: SLC15A1 or SLC15A2 Closed in the default model.

3069. Transport of ProHis, Extracellular
   H+ [extracellular] + Prolyl-Histidine [extracellular] => H+ [cytosol] + Prolyl-Histidine [cytosol]
   Genes: SLC15A1 or SLC15A2 Closed in the default model.

3070. Transport of ProHistyr, Extracellular
   H+ [extracellular] + Prolyl-Histidyl-Tyrosine [extracellular] => H+ [cytosol] + Prolyl-Histidyl-Tyrosine [cytosol]
   Genes: SLC15A1 or SLC15A2 Closed in the default model.

3071. Transport of ProLeuArg, Extracellular
   H+ [extracellular] + Prolyl-Leucyl-Arginine [extracellular] => H+ [cytosol] + Prolyl-Leucyl-Arginine [cytosol]
   Genes: SLC15A1 or SLC15A2 Closed in the default model.

3072. Transport of ProLysPro, Extracellular
   H+ [extracellular] + Prolyl-Lysyl-Proline [extracellular] => H+ [cytosol] + Prolyl-Lysyl-Proline [cytosol]
   Genes: SLC15A1 or SLC15A2 Closed in the default model.

3073. Transport of ProPhe, Extracellular
   H+ [extracellular] + Prolyl-Phenylalanine [extracellular] => H+ [cytosol] + Prolyl-Phenylalanine [cytosol]
   Genes: SLC15A1 or SLC15A2 Closed in the default model.

3074. Transport of ProProArg, Extracellular
   H+ [extracellular] + Prolyl-Prolyl-Arginine [extracellular] => H+ [cytosol] + Prolyl-Prolyl-Arginine [cytosol]
   Genes: SLC15A1 or SLC15A2 Closed in the default model.

3075. Transport of ProProPro, Extracellular
   H+ [extracellular] + Prolyl-Prolyl-Proline [extracellular] => H+ [cytosol] + Prolyl-Prolyl-Proline [cytosol]
   Genes: SLC15A1 or SLC15A2 Closed in the default model.

3076. Transport of ProTrpLys, Extracellular
   H+ [extracellular] + Prolyl-Tryptophanyl-Lysine [extracellular] => H+ [cytosol] + Prolyl-Tryptophanyl-Lysine [cytosol]
   Genes: SLC15A1 or SLC15A2 Closed in the default model.

3077. Transport of ProTrpThr, Extracellular
   H+ [extracellular] + Prolyl-Tryptophanyl-Threonine [extracellular] => H+ [cytosol] + Prolyl-Tryptophanyl-Threonine [cytosol]
   Genes: SLC15A1 or SLC15A2 Closed in the default model.

3078. Transport of ProValGln, Extracellular
   H+ [extracellular] + Prolyl-Valyl-Glutamine [extracellular] => H+ [cytosol] + Prolyl-Valyl-Glutamine [cytosol]
   Genes: SLC15A1 or SLC15A2 Closed in the default model.

3079. Transport of SerArgAla, Extracellular
   H+ [extracellular] + Seryl-Arginyl-Alanine [extracellular] => H+ [cytosol] + Seryl-Arginyl-Alanine [cytosol]
   Genes: SLC15A1 or SLC15A2 Closed in the default model.

3080. Transport of SerArgTrp, Extracellular
   H+ [extracellular] + Seryl-Arginyl-Tryptophan [extracellular] => H+ [cytosol] + Seryl-Arginyl-Tryptophan [cytosol]
   Genes: SLC15A1 or SLC15A2 Closed in the default model.

3081. Transport of SerCysArg, Extracellular
   H+ [extracellular] + Seryl-Cysteinyl-Arginine [extracellular] => H+ [cytosol] + Seryl-Cysteinyl-Arginine [cytosol]
   Genes: SLC15A1 or SLC15A2 Closed in the default model.

3082. Transport of SerGlyGlu, Extracellular
   H+ [extracellular] + Seryl-Glycyl-Glutamate [extracellular] => H+ [cytosol] + Seryl-Glycyl-Glutamate [cytosol]
   Genes: SLC15A1 or SLC15A2 Closed in the default model.

3083. Transport of SerLysHis, Extracellular
   H+ [extracellular] + Seryl-Lysyl-Histidine [extracellular] => H+ [cytosol] + Seryl-Lysyl-Histidine [cytosol]
   Genes: SLC15A1 or SLC15A2 Closed in the default model.

3084. Transport of SerPheLys, Extracellular
   H+ [extracellular] + Seryl-Phenylalanyl-Lysine [extracellular] => H+ [cytosol] + Seryl-Phenylalanyl-Lysine [cytosol]
   Genes: SLC15A1 or SLC15A2 Closed in the default model.

3085. Transport of SerTrpHis, Extracellular
   H+ [extracellular] + Seryl-Tryptophanyl-Histidine [extracellular] => H+ [cytosol] + Seryl-Tryptophanyl-Histidine [cytosol]
   Genes: SLC15A1 or SLC15A2 Closed in the default model.

3086. Transport of ThrArgtyr, Extracellular
   H+ [extracellular] + Threonyl-Arginyl-Tyrosine [extracellular] => H+ [cytosol] + Threonyl-Arginyl-Tyrosine [cytosol]
   Genes: SLC15A1 or SLC15A2 Closed in the default model.

3087. Transport of ThrAsntyr, Extracellular
   H+ [extracellular] + Threonyl-Asparaginyl-Tyrosine [extracellular] => H+ [cytosol] + Threonyl-Asparaginyl-Tyrosine [cytosol]
   Genes: SLC15A1 or SLC15A2 Closed in the default model.

3088. Transport of ThrGlnGlu, Extracellular
   H+ [extracellular] + Threonyl-Glutaminyl-Glutamate [extracellular] => H+ [cytosol] + Threonyl-Glutaminyl-Glutamate [cytosol]
   Genes: SLC15A1 or SLC15A2 Closed in the default model.

3089. Transport of ThrGlntyr, Extracellular
   H+ [extracellular] + Threonyl-Glutaminyl-Tyrosine [extracellular] => H+ [cytosol] + Threonyl-Glutaminyl-Tyrosine [cytosol]
   Genes: SLC15A1 or SLC15A2 Closed in the default model.

3090. Transport of ThrHisHis, Extracellular
   H+ [extracellular] + Threonyl-Histidinyl-Histidine [extracellular] => H+ [cytosol] + Threonyl-Histidinyl-Histidine [cytosol]
   Genes: SLC15A1 or SLC15A2 Closed in the default model.

3091. Transport of ThrIleArg, Extracellular
   H+ [extracellular] + Threonyl-Isoleucyl-Arginine [extracellular] => H+ [cytosol] + Threonyl-Isoleucyl-Arginine [cytosol]
   Genes: SLC15A1 or SLC15A2 Closed in the default model.

3092. Transport of ThrMetArg, Extracellular
   H+ [extracellular] + Threonyl-Methionyl-Arginine [extracellular] => H+ [cytosol] + Threonyl-Methionyl-Arginine [cytosol]
   Genes: SLC15A1 or SLC15A2 Closed in the default model.

3093. Transport of ThrPheArg, Extracellular
   H+ [extracellular] + Threonyl-Phenylalanyl-Arginine [extracellular] => H+ [cytosol] + Threonyl-Phenylalanyl-Arginine [cytosol]
   Genes: SLC15A1 or SLC15A2 Closed in the default model.

3094. Transport of ThrSerArg, Extracellular
   H+ [extracellular] + Threonyl-Seryl-Arginine [extracellular] => H+ [cytosol] + Threonyl-Seryl-Arginine [cytosol]
   Genes: SLC15A1 or SLC15A2 Closed in the default model.

3095. Transport of ThrThrArg, Extracellular
   H+ [extracellular] + Threonyl-Threonyl-Arginine [extracellular] => H+ [cytosol] + Threonyl-Threonyl-Arginine [cytosol]
   Genes: SLC15A1 or SLC15A2 Closed in the default model.

3096. Transport of ThrtyrMet, Extracellular
   H+ [extracellular] + Threonyl-Tyrosyl-Methionine [extracellular] => H+ [cytosol] + Threonyl-Tyrosyl-Methionine [cytosol]
   Genes: SLC15A1 or SLC15A2 Closed in the default model.

3097. Transport of TrpAlaPro, Extracellular
   H+ [extracellular] + Tryptophanyl-Alanyl-Proline [extracellular] => H+ [cytosol] + Tryptophanyl-Alanyl-Proline [cytosol]
   Genes: SLC15A1 or SLC15A2 Closed in the default model.

3098. Transport of TrpArgAla, Extracellular
   H+ [extracellular] + Tryptophanyl-Arginyl-Alanine [extracellular] => H+ [cytosol] + Tryptophanyl-Arginyl-Alanine [cytosol]
   Genes: SLC15A1 or SLC15A2 Closed in the default model.

3099. Transport of TrpAspAsp, Extracellular
   H+ [extracellular] + Tryptophanyl-Aspartyl-Aspartate [extracellular] => H+ [cytosol] + Tryptophanyl-Aspartyl-Aspartate [cytosol]
   Genes: SLC15A1 or SLC15A2 Closed in the default model.

3100. Transport of TrpGlnGln, Extracellular
   H+ [extracellular] + Tryptophanyl-Glutaminyl-Glutamine [extracellular] => H+ [cytosol] + Tryptophanyl-Glutaminyl-Glutamine [cytosol]
   Genes: SLC15A1 or SLC15A2 Closed in the default model.

3101. Transport of TrpGluGly, Extracellular
   H+ [extracellular] + Tryptophanyl-Glutamyl-Glycine [extracellular] => H+ [cytosol] + Tryptophanyl-Glutamyl-Glycine [cytosol]
   Genes: SLC15A1 or SLC15A2 Closed in the default model.

3102. Transport of TrpGluLeu, Extracellular
   H+ [extracellular] + Tryptophanyl-Glutamyl-Leucine [extracellular] => H+ [cytosol] + Tryptophanyl-Glutamyl-Leucine [cytosol]
   Genes: SLC15A1 or SLC15A2 Closed in the default model.

3103. Transport of TrpGluPro, Extracellular
   H+ [extracellular] + Tryptophanyl-Glutamyl-Proline [extracellular] => H+ [cytosol] + Tryptophanyl-Glutamyl-Proline [cytosol]
   Genes: SLC15A1 or SLC15A2 Closed in the default model.

3104. Transport of TrpGlutyr, Extracellular
   H+ [extracellular] + Tryptophanyl-Glutamyl-Tyrosine [extracellular] => H+ [cytosol] + Tryptophanyl-Glutamyl-Tyrosine [cytosol]
   Genes: SLC15A1 or SLC15A2 Closed in the default model.

3105. Transport of TrpGlyLeu, Extracellular
   H+ [extracellular] + Tryptophanyl-Glycyl-Leucine [extracellular] => H+ [cytosol] + Tryptophanyl-Glycyl-Leucine [cytosol]
   Genes: SLC15A1 or SLC15A2 Closed in the default model.

3106. Transport of TrpGlyPhe, Extracellular
   H+ [extracellular] + Tryptophanyl-Glycyl-Phenylalanine [extracellular] => H+ [cytosol] + Tryptophanyl-Glycyl-Phenylalanine [cytosol]
   Genes: SLC15A1 or SLC15A2 Closed in the default model.

3107. Transport of TrpGlyVal, Extracellular
   H+ [extracellular] + Tryptophanyl-Glycyl-Valine [extracellular] => H+ [cytosol] + Tryptophanyl-Glycyl-Valine [cytosol]
   Genes: SLC15A1 or SLC15A2 Closed in the default model.

3108. Transport of TrpHisMet, Extracellular
   H+ [extracellular] + Tryptophanyl-Histidyl-Methionine [extracellular] => H+ [cytosol] + Tryptophanyl-Histidyl-Methionine [cytosol]
   Genes: SLC15A1 or SLC15A2 Closed in the default model.

3109. Transport of TrpIleLys, Extracellular
   H+ [extracellular] + Tryptophanyl-Isoleucyl-Lysine [extracellular] => H+ [cytosol] + Tryptophanyl-Isoleucyl-Lysine [cytosol]
   Genes: SLC15A1 or SLC15A2 Closed in the default model.

3110. Transport of TrpIleTrp, Extracellular
   H+ [extracellular] + Tryptophanyl-Isoleucyl-Tryptophan [extracellular] => H+ [cytosol] + Tryptophanyl-Isoleucyl-Tryptophan [cytosol]
   Genes: SLC15A1 or SLC15A2 Closed in the default model.

3111. Transport of TrpLeuVal, Extracellular
   H+ [extracellular] + Tryptophanyl-Leucyl-Valine [extracellular] => H+ [cytosol] + Tryptophanyl-Leucyl-Valine [cytosol]
   Genes: SLC15A1 or SLC15A2 Closed in the default model.

3112. Transport of TrpLys, Extracellular
   H+ [extracellular] + Tryptophanyl-Lysine [extracellular] => H+ [cytosol] + Tryptophanyl-Lysine [cytosol]
   Genes: SLC15A1 or SLC15A2 Closed in the default model.

3113. Transport of TrpMetArg, Extracellular
   H+ [extracellular] + Tryptophanyl-Methionyl-Arginine [extracellular] => H+ [cytosol] + Tryptophanyl-Methionyl-Arginine [cytosol]
   Genes: SLC15A1 or SLC15A2 Closed in the default model.

3114. Transport of TrpMetVal, Extracellular
   H+ [extracellular] + Tryptophanyl-Methionyl-Valine [extracellular] => H+ [cytosol] + Tryptophanyl-Methionyl-Valine [cytosol]
   Genes: SLC15A1 or SLC15A2 Closed in the default model.

3115. Transport of TrpPhe, Extracellular
   H+ [extracellular] + Tryptophanyl-Phenylalanine [extracellular] => H+ [cytosol] + Tryptophanyl-Phenylalanine [cytosol]
   Genes: SLC15A1 or SLC15A2 Closed in the default model.

3116. Transport of TrpProGly, Extracellular
   H+ [extracellular] + Tryptophanyl-Prolyl-Glycine [extracellular] <=> H+ [cytosol] + Tryptophanyl-Prolyl-Glycine [cytosol]
   Genes: SLC15A1 or SLC15A2

3117. Transport of TrpProLeu, Extracellular
   H+ [extracellular] + Tryptophanyl-Prolyl-Leucine [extracellular] => H+ [cytosol] + Tryptophanyl-Prolyl-Leucine [cytosol]
   Genes: SLC15A1 or SLC15A2 Closed in the default model.

3118. Transport of TrpProVal, Extracellular
   H+ [extracellular] + Tryptophanyl-Prolyl-Valine [extracellular] => H+ [cytosol] + Tryptophanyl-Prolyl-Valine [cytosol]
   Genes: SLC15A1 or SLC15A2 Closed in the default model.

3119. Transport of TrpSertyr, Extracellular
   H+ [extracellular] + Tryptophanyl-Seryl-Tyrosine [extracellular] => H+ [cytosol] + Tryptophanyl-Seryl-Tyrosine [cytosol]
   Genes: SLC15A1 or SLC15A2 Closed in the default model.

3120. Transport of TrpThrGlu, Extracellular
   H+ [extracellular] + Tryptophanyl-Threonyl-Glutamate [extracellular] => H+ [cytosol] + Tryptophanyl-Threonyl-Glutamate [cytosol]
   Genes: SLC15A1 or SLC15A2 Closed in the default model.

3121. Transport of TrpThrIle, Extracellular
   H+ [extracellular] + Tryptophanyl-Threonyl-Isoleucine [extracellular] => H+ [cytosol] + Tryptophanyl-Threonyl-Isoleucine [cytosol]
   Genes: SLC15A1 or SLC15A2 Closed in the default model.

3122. Transport of TrpThrtyr, Extracellular
   H+ [extracellular] + Tryptophanyl-Threonyl-Tyrosine [extracellular] => H+ [cytosol] + Tryptophanyl-Threonyl-Tyrosine [cytosol]
   Genes: SLC15A1 or SLC15A2 Closed in the default model.

3123. Transport of TrptyrGln, Extracellular
   H+ [extracellular] + Tryptophanyl-Tyrosyl-Glutamine [extracellular] => H+ [cytosol] + Tryptophanyl-Tyrosyl-Glutamine [cytosol]
   Genes: SLC15A1 or SLC15A2 Closed in the default model.

3124. Transport of Trptyrtyr, Extracellular
   H+ [extracellular] + Tryptophanyl-Tyrosyl-Tyrosine [extracellular] => H+ [cytosol] + Tryptophanyl-Tyrosyl-Tyrosine [cytosol]
   Genes: SLC15A1 or SLC15A2 Closed in the default model.

3125. Transport of TrpValAsp, Extracellular
   H+ [extracellular] + Tryptophanyl-Valyl-Aspartate [extracellular] => H+ [cytosol] + Tryptophanyl-Valyl-Aspartate [cytosol]
   Genes: SLC15A1 or SLC15A2 Closed in the default model.

3126. Transport of TyrAla, Extracellular
   H+ [extracellular] + Tyrosyl-Alanine [extracellular] => H+ [cytosol] + Tyrosyl-Alanine [cytosol]
   Genes: SLC15A1 or SLC15A2 Closed in the default model.

3127. Transport of TyrAlaPhe, Extracellular
   H+ [extracellular] + Tyrosyl-Alaninyl-Phenylalanine [extracellular] => H+ [cytosol] + Tyrosyl-Alaninyl-Phenylalanine [cytosol]
   Genes: SLC15A1 or SLC15A2 Closed in the default model.

3128. Transport of TyrArgGlu, Extracellular
   H+ [extracellular] + Tyrosyl-Arginyl-Glutamate [extracellular] => H+ [cytosol] + Tyrosyl-Arginyl-Glutamate [cytosol]
   Genes: SLC15A1 or SLC15A2 Closed in the default model.

3129. Transport of TyrArgSer, Extracellular
   H+ [extracellular] + Tyrosyl-Arginyl-Serine [extracellular] => H+ [cytosol] + Tyrosyl-Arginyl-Serine [cytosol]
   Genes: SLC15A1 or SLC15A2 Closed in the default model.

3130. Transport of TyrAspArg, Extracellular
   H+ [extracellular] + Tyrosyl-Aspartyl-Arginine [extracellular] => H+ [cytosol] + Tyrosyl-Aspartyl-Arginine [cytosol]
   Genes: SLC15A1 or SLC15A2 Closed in the default model.

3131. Transport of TyrCysGly, Extracellular
   H+ [extracellular] + Tyrosyl-Cysteinyl-Glycine [extracellular] => H+ [cytosol] + Tyrosyl-Cysteinyl-Glycine [cytosol]
   Genes: SLC15A1 or SLC15A2 Closed in the default model.

3132. Transport of TyrCysThr, Extracellular
   H+ [extracellular] + Tyrosyl-Cysteinyl-Threonine [extracellular] => H+ [cytosol] + Tyrosyl-Cysteinyl-Threonine [cytosol]
   Genes: SLC15A1 or SLC15A2 Closed in the default model.

3133. Transport of TyrGlu, Extracellular
   H+ [extracellular] + Tyrosyl-Glutamate [extracellular] => H+ [cytosol] + Tyrosyl-Glutamate [cytosol]
   Genes: SLC15A1 or SLC15A2 Closed in the default model.

3134. Transport of TyrLeuArg, Extracellular
   H+ [extracellular] + Tyrosyl-Leucyl-Arginine [extracellular] => H+ [cytosol] + Tyrosyl-Leucyl-Arginine [cytosol]
   Genes: SLC15A1 or SLC15A2 Closed in the default model.

3135. Transport of TyrPhetyr, Extracellular
   H+ [extracellular] + Tyrosyl-Phenylalanyl-Tyrosine [extracellular] => H+ [cytosol] + Tyrosyl-Phenylalanyl-Tyrosine [cytosol]
   Genes: SLC15A1 or SLC15A2 Closed in the default model.

3136. Transport of TyrThr, Extracellular
   H+ [extracellular] + Tyrosyl-Threonine [extracellular] => H+ [cytosol] + Tyrosyl-Threonine [cytosol]
   Genes: SLC15A1 or SLC15A2 Closed in the default model.

3137. Transport of TyrTrpPhe, Extracellular
   H+ [extracellular] + Tyrosyl-Tryptophanyl-Phenylalanine [extracellular] => H+ [cytosol] + Tyrosyl-Tryptophanyl-Phenylalanine [cytosol]
   Genes: SLC15A1 or SLC15A2 Closed in the default model.

3138. Transport of Tyrtyr, Extracellular
   H+ [extracellular] + Tyrosyl-Tyrosine [extracellular] => H+ [cytosol] + Tyrosyl-Tyrosine [cytosol]
   Genes: SLC15A1 or SLC15A2 Closed in the default model.

3139. Transport of TyrValMet, Extracellular
   H+ [extracellular] + Tyrosyl-Valyl-Methionine [extracellular] => H+ [cytosol] + Tyrosyl-Valyl-Methionine [cytosol]
   Genes: SLC15A1 or SLC15A2 Closed in the default model.

3140. Transport of ValArgGly, Extracellular
   H+ [extracellular] + Valyl-Arginyl-Glycine [extracellular] => H+ [cytosol] + Valyl-Arginyl-Glycine [cytosol]
   Genes: SLC15A1 or SLC15A2 Closed in the default model.

3141. Transport of ValHisAsn, Extracellular
   H+ [extracellular] + Valyl-Histidyl-Asparagine [extracellular] => H+ [cytosol] + Valyl-Histidyl-Asparagine [cytosol]
   Genes: SLC15A1 or SLC15A2 Closed in the default model.

3142. Transport of ValLeuPhe, Extracellular
   H+ [extracellular] + Valyl-Leucyl-Phenylalanine [extracellular] => H+ [cytosol] + Valyl-Leucyl-Phenylalanine [cytosol]
   Genes: SLC15A1 or SLC15A2 Closed in the default model.

3143. Transport of ValLystyr, Extracellular
   H+ [extracellular] + Valyl-Lysyl-Tyrosine [extracellular] => H+ [cytosol] + Valyl-Lysyl-Tyrosine [cytosol]
   Genes: SLC15A1 or SLC15A2 Closed in the default model.

3144. Transport of ValPheArg, Extracellular
   H+ [extracellular] + Valyl-Phenylalanyl-Arginine [extracellular] => H+ [cytosol] + Valyl-Phenylalanyl-Arginine [cytosol]
   Genes: SLC15A1 or SLC15A2 Closed in the default model.

3145. Transport of ValProTrp, Extracellular
   H+ [extracellular] + Valyl-Prolyl-Tryptophan [extracellular] => H+ [cytosol] + Valyl-Prolyl-Tryptophan [cytosol]
   Genes: SLC15A1 or SLC15A2 Closed in the default model.

3146. Transport of ValSerArg, Extracellular
   H+ [extracellular] + Valyl-Seryl-Arginine [extracellular] => H+ [cytosol] + Valyl-Seryl-Arginine [cytosol]
   Genes: SLC15A1 or SLC15A2 Closed in the default model.

3147. Transport of ValTrpPhe, Extracellular
   H+ [extracellular] + Valyl-Tryptophanyl-Phenylalanine [extracellular] => H+ [cytosol] + Valyl-Tryptophanyl-Phenylalanine [cytosol]
   Genes: SLC15A1 or SLC15A2 Closed in the default model.

3148. Transport of ValTrpVal, Extracellular
   H+ [extracellular] + Valyl-Tryptophanyl-Valine [extracellular] => H+ [cytosol] + Valyl-Tryptophanyl-Valine [cytosol]
   Genes: SLC15A1 or SLC15A2 Closed in the default model.

3149. Transport of ValVal, Extracellular
   H+ [extracellular] + Valyl-Valine [extracellular] => H+ [cytosol] + Valyl-Valine [cytosol]
   Genes: SLC15A1 or SLC15A2 Closed in the default model.

3150. Transport of TrpGlyAsp, Extracellular
   H+ [extracellular] + Tryptophanyl-Glycyl-Aspartate [extracellular] => H+ [cytosol] + Tryptophanyl-Glycyl-Aspartate [cytosol]
   Genes: SLC15A1 or SLC15A2 Closed in the default model.

3151. Transport of 1-Gamma-Linolenoyl-Cholesterol, Cholesterol-Ester (18:3, Delta 6, 9, 12)
   1-Gamma-Linolenoyl-Cholesterol, Cholesterol-Ester (18:3, Delta 6, 9, 12) [extracellular] => 1-Gamma-Linolenoyl-Cholesterol, Cholesterol-Ester (18:3, Delta 6, 9, 12) [cytosol] Closed in the default model.

3152. Intracellular Transport of 1-Gamma-Linolenoyl-Cholesterol, Cholesterol-Ester (18:3, Delta 6, 9, 12)
   1-Gamma-Linolenoyl-Cholesterol, Cholesterol-Ester (18:3, Delta 6, 9, 12) [cytosol] => 1-Gamma-Linolenoyl-Cholesterol, Cholesterol-Ester (18:3, Delta 6, 9, 12) [lysosome] Closed in the default model.

3153. Transport of 1-Gamma-Linolenoyl-Cholesterol, Cholesterol-Ester (18:2, Delta 9, 12)
   1-Linoleoyl-Cholesterol, Cholesterol-Ester (18:2, Delta 9, 12) [extracellular] => 1-Linoleoyl-Cholesterol, Cholesterol-Ester (18:2, Delta 9, 12) [cytosol] Closed in the default model.

3154. Intracellular Transport of 1-Linoleoyl-Cholesterol, Cholesterol-Ester (18:2, Delta 9, 12)
   1-Linoleoyl-Cholesterol, Cholesterol-Ester (18:2, Delta 9, 12) [cytosol] => 1-Linoleoyl-Cholesterol, Cholesterol-Ester (18:2, Delta 9, 12) [lysosome] Closed in the default model.

3155. Transport of 1-Vaccenoyl-Cholesterol, Cholesterol-Ester (18:1, Delta 11)
   1-Vaccenoyl-Cholesterol, Cholesterol-Ester (18:1, Delta 11) [extracellular] => 1-Vaccenoyl-Cholesterol, Cholesterol-Ester (18:1, Delta 11) [cytosol] Closed in the default model.

3156. Intracellular Transport of 1-Vaccenoyl-Cholesterol, Cholesterol-Ester (18:1, Delta 11)
   1-Vaccenoyl-Cholesterol, Cholesterol-Ester (18:1, Delta 11) [cytosol] => 1-Vaccenoyl-Cholesterol, Cholesterol-Ester (18:1, Delta 11) [lysosome] Closed in the default model.

3157. Transport of 1-Timnodnoyl-Cholesterol, Cholesterol-Ester (20:5, Delta 5, 8, 11, 14, 17)
   1-Timnodnoyl-Cholesterol, Cholesterol-Ester (20:5, Delta 5,8,11,14,17) [extracellular] => 1-Timnodnoyl-Cholesterol, Cholesterol-Ester (20:5, Delta 5,8,11,14,17) [cytosol] Closed in the default model.

3158. Intracellular Transport of 1-Timnodnoyl-Cholesterol, Cholesterol-Ester (20:5, Delta 5, 8, 11, 14, 17)
   1-Timnodnoyl-Cholesterol, Cholesterol-Ester (20:5, Delta 5,8,11,14,17) [cytosol] => 1-Timnodnoyl-Cholesterol, Cholesterol-Ester (20:5, Delta 5,8,11,14,17) [lysosome] Closed in the default model.

3159. Transport of Cholesteryl Arachidonate, Cholesterol-Ester (20:4, Delta 5, 8, 11, 14)
   Cholesteryl Arachidonate, Cholesterol-Ester (20:4, Delta 5,8,11,14) [extracellular] => Cholesteryl Arachidonate, Cholesterol-Ester (20:4, Delta 5,8,11,14) [cytosol] Closed in the default model.

3160. Intracellular Transport of Cholesteryl Arachidonate, Cholesterol-Ester (20:4, Delta 5, 8, 11, 14)
   Cholesteryl Arachidonate, Cholesterol-Ester (20:4, Delta 5,8,11,14) [cytosol] => Cholesteryl Arachidonate, Cholesterol-Ester (20:4, Delta 5,8,11,14) [lysosome] Closed in the default model.

3161. Transport of Cholesteryl Docosahexanoate, Cholesterol-Ester (22:6, Delta 4, 7, 10, 13, 16, 19)
   Cholesteryl Docosahexanoate, Cholesterol-Ester (22:6, Delta 4,7,10,13,16,19) [extracellular] => Cholesteryl Docosahexanoate, Cholesterol-Ester (22:6, Delta 4,7,10,13,16,19) [cytosol] Closed in the default model.

3162. Intracellular Transport of Cholesteryl Docosahexanoate, Cholesterol-Ester (22:6, Delta 4, 7, 10, 13, 16, 19)
   Cholesteryl Docosahexanoate, Cholesterol-Ester (22:6, Delta 4,7,10,13,16,19) [cytosol] => Cholesteryl Docosahexanoate, Cholesterol-Ester (22:6, Delta 4,7,10,13,16,19) [lysosome] Closed in the default model.

3163. Transport of 3-Hydroxy Butyryl Carnitine
   3-Hydroxy Butyryl Carnitine [extracellular] <=> 3-Hydroxy Butyryl Carnitine [cytosol]

3164. Transport of 3-Hydroxydodecanoylcarnitine
   3-Hydroxydodecanoylcarnitine [extracellular] <=> 3-Hydroxydodecanoylcarnitine [cytosol]

3165. Transport of 3-Hydroxydecanoylcarnitine
   3-Hydroxydecanoylcarnitine [extracellular] <=> 3-Hydroxydecanoylcarnitine [cytosol]

3166. Transport of 3-Hydroxyhexadecenoylcarnitine
   3-Hydroxyhexadecenoylcarnitine [extracellular] <=> 3-Hydroxyhexadecenoylcarnitine [cytosol]

3167. Transport of 3-Hydroxyhexadecanoylcarnitine
   3-Hydroxyhexadecanoylcarnitine [extracellular] <=> 3-Hydroxyhexadecanoylcarnitine [cytosol]

3168. Transport of 3-Hydroxy-Isovaleryl Carnitine
   3-Hydroxy-Isovaleryl Carnitine [extracellular] <=> 3-Hydroxy-Isovaleryl Carnitine [cytosol]

3169. Transport of 3-Hydroxyoctadecadienoylcarnitine
   3-Hydroxyoctadecadienoylcarnitine [extracellular] <=> 3-Hydroxyoctadecadienoylcarnitine [cytosol]

3170. Transport of 3-Hydroxyoctadecanoyl Carnitine
   3-Hydroxyoctadecanoyl Carnitine [extracellular] <=> 3-Hydroxyoctadecanoyl Carnitine [cytosol]

3171. Transport of 3-Hydroxy-Octadecenoyl Carnitine
   3-Hydroxy-Octadecenoyl Carnitine [extracellular] => 3-Hydroxy-Octadecenoyl Carnitine [cytosol] Closed in the default model.

3172. Transport of 3-Hydroxy-Tetradecanoyl Carnitine
   3-Hydroxy-Tetradecanoyl Carnitine [extracellular] <=> 3-Hydroxy-Tetradecanoyl Carnitine [cytosol]

3173. Transport of 3-Hydroxy Tetradecenoyl-7-Carnitine
   3-Hydroxy Tetradecenoyl-7-Carnitine [extracellular] <=> 3-Hydroxy Tetradecenoyl-7-Carnitine [cytosol]

3174. Transport of 3-Hydroxy Trans7, 10-Hexadecadienoyl Carnitine
   3-Hydroxy Trans7,10-Hexadecadienoyl Carnitine [extracellular] => 3-Hydroxy Trans7,10-Hexadecadienoyl Carnitine [cytosol] Closed in the default model.

3175. Transport of 3-Hydroxy Trans5, 8Tetradecadienoyl Carnitine
   3-Hydroxy Trans5,8Tetradecadienoyl Carnitine [extracellular] <=> 3-Hydroxy Trans5,8Tetradecadienoyl Carnitine [cytosol]

3176. Transport of Decenoyl Carnitine
   Decenoyl Carnitine [extracellular] => Decenoyl Carnitine [cytosol] Closed in the default model.

3177. Transport of Decanoyl Carnitine
   Decanoyl Carnitine [extracellular] <=> Decanoyl Carnitine [cytosol]

3178. Transport of Sebacoyl Carnitine
   Sebacoyl Carnitine [extracellular] => Sebacoyl Carnitine [cytosol] Closed in the default model.

3179. Transport of Dodecanedioyl Carnitine
   Dodecanedioyl Carnitine [extracellular] <=> Dodecanedioyl Carnitine [cytosol]

3180. Transport of Hexadecanedioic Acid Mono-L-Carnitine Ester
   Hexadecanedioic Acid Mono-L-Carnitine Ester [extracellular] <=> Hexadecanedioic Acid Mono-L-Carnitine Ester [cytosol]

Subsystem: Transport reactions